1496.3138.PATRIC.KEGGprot.bhi (csbl/cdifficile_diet_interactions): Valine, leucine and isoleucine biosynthesis
Organism: an organism or community that the file does not name
14 reactions and 10 genes.
The model file names no subsystems; reactions are grouped by the subsystem or pathway that their identifiers have in BiGG, VMH, KEGG or MetaCyc, so a group may be only a fragment of its pathway.
Gene identifiers with a prefix, such as cdc:CD196_1884, appear to be sequence matches in KEGG and can belong to other species.

1. Dihydroxy-Acid Dehydratase (rxn27818_c), EC 4.2.1.9
   2,3-Dihydroxy-3-methylvalerate -> 3MOP + H2O  (cytosol)
   Genes: cdc:CD196_1884 or cdf:CD630_20140

2. Valine--Pyruvate Aminotransferase (rxn29946_c), EC 2.6.1.66
   L-Valine + Pyruvate <-> L-Alanine + 3-Methyl-2-oxobutanoate  (cytosol)
   Genes: bbp:BBPR_0840

3. 2-Isopropylmalate Synthase (rxn30151_c), EC 2.3.3.13, 4.1.3.12
   H2O + Acetyl-CoA + 3-Methyl-2-oxobutanoate -> 2-Isopropylmalate + CoA + H+  (cytosol)
   Genes: csci:HDCHBGLK_03218 or cdc:CD196_0862

4. Isopropylmalate Isomerase (rxn27543_c), EC 4.2.1.33
   2-Isopropylmalate <-> H2O + 2-Isopropylmaleate  (cytosol)
   Genes: cdf:CD630_09910 or cdf:CD630_09900

5. Isopropylmalate Isomerase (rxn33015_c), EC 4.2.1.33
   3-Isopropylmalate <-> 2-Isopropylmaleate + H2O  (cytosol)
   Genes: cdf:CD630_09910 or cdf:CD630_09900

6. (2R,3S)-3-isopropylmalate:NAD+ oxidoreductase (rxn37956_c), EC 1.1.1.85
   3-Isopropylmalate + NAD <-> 2-isopropyl-3-oxosuccinate + NADH + H+  (cytosol)
   Genes: cdf:CD630_09920

7. (S)-2-Acetolactate methylmutase (rxn32500_c), EC 1.1.1.86, 5.4.99.3
   (2S)-2-hydroxy-2-methyl-3-oxobutanoate <-> 2-Oxo-3-hydroxyisovalerate  (cytosol)
   Genes: cdc:CD196_1436

8. (R)-2,3-Dihydroxy-3-methylbutanoate:NADP+ oxidoreductase (rxn31783_c), EC 1.1.1.86
   NADP + 2,3-Dihydroxy-isovalerate <-> NADPH + H+ + 2-Oxo-3-hydroxyisovalerate  (cytosol)
   Genes: cdc:CD196_1436

9. (R)-2,3-Dihydroxy-3-methylpentanoate:NADP+ oxidoreductase (rxn31982_c), EC 1.1.1.86
   NADP + 2,3-Dihydroxy-3-methylvalerate <-> NADPH + H+ + (R)-3-Hydroxy-3-methyl-2-oxopentanoate  (cytosol)
   Genes: cdc:CD196_1436

10. (S)-2-Aceto-2-hydroxybutanoate:NADP+ oxidoreductase (isomerizing) (rxn32798_c), EC 1.1.1.86, 5.4.99.3
   2-Aceto-2-hydroxybutanoate <-> (R)-3-Hydroxy-3-methyl-2-oxopentanoate  (cytosol)
   Genes: cdc:CD196_1436

11. (R)-2-Methylmalate Hydro-Lyase (rxn32196_c), EC 4.2.1.35
   D-Citramalate <-> H2O + Citraconate  (cytosol)
   Genes: cdf:CD630_09910 or cdf:CD630_09900

12. 2-methylmaleate hydratase (rxn33387_c)
   Citraconate + H2O <-> D-erythro-3-Methylmalate  (cytosol)
   Genes: cdf:CD630_09910 or cdf:CD630_09900

13. (2R,3S)-3-methylmalate:NAD+ oxidoreductase (rxn32091_c), EC 1.1.1.85
   D-erythro-3-Methylmalate + NAD -> 2-Oxobutyrate + NADH + CO2  (cytosol)
   Genes: cdf:CD630_09920

14. Acetolactate Synthase (rxn27667_c), EC 2.2.1.6
   Pyruvate + H+ + 2-Oxobutyrate <-> CO2 + 2-Aceto-2-hydroxybutanoate  (cytosol)
   Genes: cdc:CD196_1437

Genes: cdc:CD196_1884, cdf:CD630_20140, bbp:BBPR_0840, csci:HDCHBGLK_03218, cdc:CD196_0862, cdf:CD630_09920, cdc:CD196_1437, cdc:CD196_1436, cdf:CD630_09910, cdf:CD630_09900